Path2Models BMID000000141229: C5-Branched dibasic acid metabolism
Organism: Xylella fastidiosa (strain M12)
5 reactions and 8 genes.
The model assigns no subsystems; reactions are grouped by the KEGG pathway of their KEGG reaction, so a group may be only a fragment of its pathway. Arrows are two-way because the pipeline did not curate directions.

reaction | equation | compartment | EC | gene rule | PMID
MNXR15483_i: R03898 | H2O + citraconate(2-) ⇌ D-erythro-3-methylmalate(2-) | intracellular | 4.2.1.35 | Xfasm12_1541 or Xfasm12_1542 | -
MNXR14719_i: (2R,3S)-3-methylmalate:NAD+ oxidoreductase | NADH(2-) + CO(2) + 2-oxobutanoate ⇌ D-erythro-3-methylmalate(2-) + NAD(+) | intracellular | 1.1.1.85, 1.1.1.n5 | Xfasm12_1539 | -
MNXR7636_i: (R)-2-Methylmalate hydro-lyase | H2O + citraconate(2-) ⇌ D-citramalate(2-) | intracellular | 4.2.1.35 | Xfasm12_1541 or Xfasm12_1542 | -
MNXR392_i: pyruvate:pyruvate acetaldehydetransferase (decarboxylating) | H(+) + 2 pyruvate ⇌ CO(2) + 2-acetyllactate | intracellular | 2.2.1.6, 4.1.3.18 | Xfasm12_1202 or Xfasm12_1203 or MetaCyc_GH0D_1232_MONOMER | -
MNXR3139_i: Itaconate:CoA ligase (ADP-forming) | CoA + itaconate(2-) + ATP ⇌ itaconyl-CoA(5-) + ADP + phosphate | intracellular | 6.2.1.5 | Xfasm12_2117 or Xfasm12_2118 | -